Microbial metabolism in diverse environments - Dokdonia sp. MED134
KEGG pathway dok01120
Organism: Dokdonia sp. MED134 (Prokaryotes > Bacteria > Bacteroidota > Dokdonia)
Derived from the reference map by orthology, which does not show that the pathway is active here.
Class: Pathway map

Pentose phosphate pathway (Pentose phosphate cycle) (module M00004, complete in this genome)
1) beta-D-Glucose 6-phosphate <=> D-Glucono-1,5-lactone 6-phosphate. beta-D-Glucose 6-phosphate + NADP+ <=> D-Glucono-1,5-lactone 6-phosphate + NADPH + H+ (R02736, EC 1.1.1.363, 1.1.1.49). Catalysed by glucose-6-phosphate 1-dehydrogenase: zwf (MED134_14231). Alternatively: beta-D-Glucose 6-phosphate + NAD+ <=> D-Glucono-1,5-lactone 6-phosphate + NADH + H+ (R10907, EC 1.1.1.363). Catalysed by glucose-6-phosphate 1-dehydrogenase: zwf.
2) D-Glucono-1,5-lactone 6-phosphate <=> 6-Phospho-D-gluconate. D-Glucono-1,5-lactone 6-phosphate + H2O <=> 6-Phospho-D-gluconate (R02035, EC 3.1.1.31). Catalysed by 6-phosphogluconolactonase: pgl (MED134_14236).
3) 6-Phospho-D-gluconate <=> D-Ribulose 5-phosphate. 6-Phospho-D-gluconate + NADP+ <=> D-Ribulose 5-phosphate + CO2 + NADPH + H+ (R01528, EC 1.1.1.44). Catalysed by 6-phosphogluconate dehydrogenase: gnd (MED134_14226). Alternatively: 6-Phospho-D-gluconate + NAD+ <=> D-Ribulose 5-phosphate + CO2 + NADH + H+ (R10221, EC 1.1.1.343). Catalysed by 6-phosphogluconate dehydrogenase: gnd.
4) D-Ribulose 5-phosphate <=> D-Xylulose 5-phosphate (R01529, EC 5.1.3.1). Catalysed by ribulose-phosphate 3-epimerase: rpe (MED134_12866).
5) From the product of step 3: D-Ribulose 5-phosphate <=> D-Ribose 5-phosphate. D-Ribose 5-phosphate <=> D-Ribulose 5-phosphate (R01056, EC 5.3.1.6). Catalysed by ribose 5-phosphate isomerase B: rpiB (MED134_09211).
6) D-Ribose 5-phosphate + D-Xylulose 5-phosphate <=> Sedoheptulose 7-phosphate + D-Glyceraldehyde 3-phosphate. Sedoheptulose 7-phosphate + D-Glyceraldehyde 3-phosphate <=> D-Ribose 5-phosphate + D-Xylulose 5-phosphate (R01641, EC 2.2.1.1). Catalysed by transketolase: MED134_13111, MED134_13116.
7) Sedoheptulose 7-phosphate + D-Glyceraldehyde 3-phosphate <=> D-Erythrose 4-phosphate + D-Fructose 6-phosphate (R08575, EC 2.2.1.2). Catalysed by transaldolase: talC (MED134_04234).
8) D-Erythrose 4-phosphate + D-Xylulose 5-phosphate <=> D-Fructose 6-phosphate + D-Glyceraldehyde 3-phosphate. D-Fructose 6-phosphate + D-Glyceraldehyde 3-phosphate <=> D-Erythrose 4-phosphate + D-Xylulose 5-phosphate (R01067, EC 2.2.1.1). Catalysed by transketolase: MED134_13111, MED134_13116.
9) D-Fructose 6-phosphate <=> alpha-D-Glucose 6-phosphate. alpha-D-Glucose 6-phosphate <=> D-Fructose 6-phosphate (R13199, EC 5.3.1.9). Catalysed by glucose-6-phosphate isomerase: pgi (MED134_07801).
10) alpha-D-Glucose 6-phosphate <=> beta-D-Glucose 6-phosphate (R02739, EC 5.3.1.9). Catalysed by glucose-6-phosphate isomerase: pgi.

CAM (Crassulacean acid metabolism), dark (module M00168, complete in this genome)
1) Phosphoenolpyruvate + CO2 <=> Oxaloacetate. Orthophosphate + Oxaloacetate <=> H2O + Phosphoenolpyruvate + CO2 (R00345, EC 4.1.1.31). Catalysed by phosphoenolpyruvate carboxylase: ppc (MED134_06089).
2) Oxaloacetate <=> (S)-Malate. (S)-Malate + NAD+ <=> Oxaloacetate + NADH + H+ (R00342, EC 1.1.1.37). Catalysed by malate dehydrogenase: mdh (MED134_12971).

Reductive pentose phosphate cycle (Calvin cycle) (module M00165, partly present)
1) CO2 + D-Ribulose 1,5-bisphosphate <=> 3-Phospho-D-glycerate. Reaction R00024. No gene is listed for this step.
2) 3-Phospho-D-glycerate <=> 3-Phospho-D-glyceroyl phosphate. ATP + 3-Phospho-D-glycerate <=> ADP + 3-Phospho-D-glyceroyl phosphate (R01512, EC 2.7.2.3). Catalysed by phosphoglycerate kinase: pgk (MED134_09321).
3) 3-Phospho-D-glyceroyl phosphate <=> D-Glyceraldehyde 3-phosphate. D-Glyceraldehyde 3-phosphate + Orthophosphate + NAD+ <=> 3-Phospho-D-glyceroyl phosphate + NADH + H+ (R01061, EC 1.2.1.12). Catalysed by glyceraldehyde 3-phosphate dehydrogenase (phosphorylating): gap (MED134_01405), gapA3 (MED134_03314), gapA1 (MED134_06329).
4) D-Glyceraldehyde 3-phosphate <=> Glycerone phosphate (R01015, EC 5.3.1.1). Catalysed by triosephosphate isomerase (TIM): tpiA (MED134_13726).
5) D-Glyceraldehyde 3-phosphate + Glycerone phosphate <=> D-Fructose 1,6-bisphosphate. D-Fructose 1,6-bisphosphate <=> Glycerone phosphate + D-Glyceraldehyde 3-phosphate (R01068, EC 4.1.2.13). Catalysed by fructose-bisphosphate aldolase, class II: fbaA (MED134_01810).
6) D-Fructose 1,6-bisphosphate <=> D-Fructose 6-phosphate. D-Fructose 1,6-bisphosphate + H2O <=> D-Fructose 6-phosphate + Orthophosphate (R00762, EC 3.1.3.11). Catalysed by fructose-1,6-bisphosphatase I: fbp (MED134_08276).
7) D-Fructose 6-phosphate + D-Glyceraldehyde 3-phosphate <=> D-Erythrose 4-phosphate + D-Xylulose 5-phosphate. Reaction R01067 (MED134_13111, MED134_13116), as in step 8 of module M00004.
8) D-Erythrose 4-phosphate + Glycerone phosphate <=> Sedoheptulose 1,7-bisphosphate. Sedoheptulose 1,7-bisphosphate <=> Glycerone phosphate + D-Erythrose 4-phosphate (R01829, EC 4.1.2.13). Catalysed by fructose-bisphosphate aldolase, class II: fbaA.
9) From the product of step 7: D-Erythrose 4-phosphate + D-Fructose 6-phosphate <=> Sedoheptulose 7-phosphate + D-Glyceraldehyde 3-phosphate. Reaction R08575 (talC), as in step 7 of module M00004.
10) From the product of step 8: Sedoheptulose 1,7-bisphosphate <=> Sedoheptulose 7-phosphate. Reaction R01845. No gene is listed for this step.
11) Sedoheptulose 7-phosphate + D-Glyceraldehyde 3-phosphate <=> D-Ribose 5-phosphate + D-Xylulose 5-phosphate. Reaction R01641 (MED134_13111, MED134_13116), as in step 6 of module M00004.
12) D-Ribose 5-phosphate <=> D-Ribulose 5-phosphate. Reaction R01056 (rpiB), as in step 5 of module M00004.
13) From the product of step 11: D-Xylulose 5-phosphate <=> D-Ribulose 5-phosphate. Reaction R01529 (rpe), as in step 4 of module M00004.
14) D-Ribulose 5-phosphate <=> D-Ribulose 1,5-bisphosphate. Reaction R01523. No gene is listed for this step.

Reductive citrate cycle (Arnon-Buchanan cycle) (module M00173, partly present)
1) Acetyl-CoA <=> Pyruvate. Reaction R01196 or R10866. No gene is listed for this step.
2) Pyruvate <=> Phosphoenolpyruvate. Reaction R00199 or R00206. No gene is listed for this step.
3) Phosphoenolpyruvate <=> Oxaloacetate. Reaction R00345 (ppc), as in step 1 of module M00168.
* Alternative to steps 2-3: Pyruvate <=> Oxaloacetate. ATP + Pyruvate + HCO3- <=> ADP + Orthophosphate + Oxaloacetate (R00344, EC 6.4.1.1). Catalysed by pyruvate carboxylase: pyc (MED134_06244).
4) Oxaloacetate <=> (S)-Malate. Reaction R00342 (mdh), as in step 2 of module M00168.
5) (S)-Malate <=> Fumarate. (S)-Malate <=> Fumarate + H2O (R01082, EC 4.2.1.2). Catalysed by fumarate hydratase, class II: fumC (MED134_07134).
6) Fumarate <=> Succinate. Quinone + Succinate <=> Hydroquinone + Fumarate (R02164, EC 1.3.5.1). Catalysed by succinate dehydrogenase flavoprotein subunit: sdhA (MED134_11155); succinate dehydrogenase iron-sulfur subunit: sdhB (MED134_11160); succinate dehydrogenase cytochrome b subunit: sdhC (MED134_11150).
7) Succinate <=> Succinyl-CoA. ATP + Succinate + CoA <=> ADP + Orthophosphate + Succinyl-CoA (R00405, EC 6.2.1.5). Catalysed by succinyl-CoA synthetase alpha subunit: sucD (MED134_04839); succinyl-CoA synthetase beta subunit: sucC (MED134_13701).
8) Succinyl-CoA <=> 2-Oxoglutarate. Reaction R01197. No gene is listed for this step.
9) 2-Oxoglutarate <=> Isocitrate. Isocitrate + NADP+ <=> 2-Oxoglutarate + CO2 + NADPH + H+ (R00267, EC 1.1.1.42). Catalysed by isocitrate dehydrogenase: icd (MED134_14141).
10) Isocitrate <=> cis-Aconitate. Isocitrate <=> cis-Aconitate + H2O (R01900, EC 4.2.1.3). Catalysed by aconitate hydratase A / 2-methylisocitrate dehydratase: MED134_06534.
11) cis-Aconitate <=> Citrate. Citrate <=> cis-Aconitate + H2O (R01325, EC 4.2.1.3). Catalysed by aconitate hydratase A / 2-methylisocitrate dehydratase: MED134_06534.
12) Citrate <=> (3S)-Citryl-CoA. Reaction R01322. No gene is listed for this step.
13) (3S)-Citryl-CoA <=> Oxaloacetate + Acetyl-CoA. Reaction R00354. No gene is listed for this step.

Phenylacetate degradation, phenylaxetate => acetyl-CoA/succinyl-CoA (module M00878, partly present)
1) Phenylacetic acid <=> Phenylacetyl-CoA. Reaction R02539. No gene is listed for this step.
2) Phenylacetyl-CoA <=> 2-(1,2-Epoxy-1,2-dihydrophenyl)acetyl-CoA. Phenylacetyl-CoA + Oxygen + NADPH + H+ <=> 2-(1,2-Epoxy-1,2-dihydrophenyl)acetyl-CoA + H2O + NADP+ (R09838, EC 1.14.13.149). Catalysed by ring-1,2-phenylacetyl-CoA epoxidase subunit PaaA: paaA (MED134_11671); ring-1,2-phenylacetyl-CoA epoxidase subunit PaaB: paaB1 (MED134_11676); ring-1,2-phenylacetyl-CoA epoxidase subunit PaaC: paaI (MED134_11681); ring-1,2-phenylacetyl-CoA epoxidase subunit PaaD: paaJ (MED134_11686); ring-1,2-phenylacetyl-CoA epoxidase subunit PaaE: MED134_09496, paaK (MED134_11666).
3) 2-(1,2-Epoxy-1,2-dihydrophenyl)acetyl-CoA <=> 2-Oxepin-2(3H)-ylideneacetyl-CoA (R09837, EC 5.3.3.18). Catalysed by 2-(1,2-epoxy-1,2-dihydrophenyl)acetyl-CoA isomerase: paaB3 (MED134_11691).
4) 2-Oxepin-2(3H)-ylideneacetyl-CoA <=> 3-Oxo-5,6-dehydrosuberyl-CoA semialdehyde. 2-Oxepin-2(3H)-ylideneacetyl-CoA + H2O <=> 3-Oxo-5,6-dehydrosuberyl-CoA semialdehyde (R09836, EC 3.3.2.12). Catalysed by oxepin-CoA hydrolase / 3-oxo-5,6-dehydrosuberyl-CoA semialdehyde dehydrogenase: paaN (MED134_11716).
5) 3-Oxo-5,6-dehydrosuberyl-CoA semialdehyde <=> 3-Oxo-5,6-dehydrosuberyl-CoA. 3-Oxo-5,6-dehydrosuberyl-CoA semialdehyde + NADP+ + H2O <=> 3-Oxo-5,6-dehydrosuberyl-CoA + NADPH + H+ (R09820, EC 1.2.1.91). Catalysed by oxepin-CoA hydrolase / 3-oxo-5,6-dehydrosuberyl-CoA semialdehyde dehydrogenase: paaN.
6) 3-Oxo-5,6-dehydrosuberyl-CoA <=> 5-Carboxy-2-pentenoyl-CoA. 3-Oxo-5,6-dehydrosuberyl-CoA + CoA <=> 5-Carboxy-2-pentenoyl-CoA + Acetyl-CoA (R09839, EC 2.3.1.223). Catalysed by 2-(1,2-epoxy-1,2-dihydrophenyl)acetyl-CoA isomerase: paaB3.
7) 5-Carboxy-2-pentenoyl-CoA <=> (3S)-3-Hydroxyadipyl-CoA. Reaction R06942. No gene is listed for this step.
8) (3S)-3-Hydroxyadipyl-CoA <=> 3-Oxoadipyl-CoA. (3S)-3-Hydroxyadipyl-CoA + NAD+ <=> 3-Oxoadipyl-CoA + NADH + H+ (R06941, EC 1.1.1.157). Catalysed by 3-hydroxybutyryl-CoA dehydrogenase: MED134_02185, MED134_11696.
9) 3-Oxoadipyl-CoA <=> Succinyl-CoA. Succinyl-CoA + Acetyl-CoA <=> CoA + 3-Oxoadipyl-CoA (R00829, EC 2.3.1.16, 2.3.1.174). Catalysed by acetyl-CoA acyltransferase: fadA (MED134_06234); 3-oxoadipyl-CoA thiolase: pcaF (MED134_11706).

Formaldehyde assimilation, serine pathway (module M00346, partly present)
1) Glycine <=> L-Serine. 5,10-Methylenetetrahydrofolate + Glycine + H2O <=> Tetrahydrofolate + L-Serine (R00945, EC 2.1.2.1). Catalysed by glycine hydroxymethyltransferase: glyA (MED134_06589).
2) L-Serine <=> Hydroxypyruvate. L-Serine + Glyoxylate <=> Hydroxypyruvate + Glycine (R00588, EC 2.6.1.45). Catalysed by alanine-glyoxylate transaminase / serine-glyoxylate transaminase / serine-pyruvate transaminase: MED134_01785.
3) Hydroxypyruvate <=> D-Glycerate. Reaction R01388. No gene is listed for this step.
4) D-Glycerate <=> 2-Phospho-D-glycerate. Reaction R08572. No gene is listed for this step.
5) 2-Phospho-D-glycerate <=> Phosphoenolpyruvate. 2-Phospho-D-glycerate <=> Phosphoenolpyruvate + H2O (R00658, EC 4.2.1.11). Catalysed by enolase 1/2/3: eno (MED134_12561).
6) Phosphoenolpyruvate <=> Oxaloacetate. Reaction R00345 (ppc), as in step 1 of module M00168.
7) Oxaloacetate <=> (S)-Malate. Reaction R00342 (mdh), as in step 2 of module M00168.
8) (S)-Malate <=> L-Malyl-CoA. Reaction R01256. No gene is listed for this step.
9) L-Malyl-CoA <=> Glyoxylate. Reaction R00473. No gene is listed for this step.
10) Glyoxylate <=> Glycine. Reaction R00588 (MED134_01785), as in step 2 of module M00346.

Methylcitrate cycle (module M00982, partly present)
1) Oxaloacetate + Propanoyl-CoA <=> 2-Methylcitrate. Reaction R00931. No gene is listed for this step.
2) 2-Methylcitrate <=> 2-Methyl-trans-aconitate. Reaction R11263. No gene is listed for this step.
3) 2-Methyl-trans-aconitate <=> (Z)-But-2-ene-1,2,3-tricarboxylate. Reaction R11264. No gene is listed for this step.
4) (Z)-But-2-ene-1,2,3-tricarboxylate <=> (2S,3R)-3-Hydroxybutane-1,2,3-tricarboxylate. (2S,3R)-3-Hydroxybutane-1,2,3-tricarboxylate <=> (Z)-But-2-ene-1,2,3-tricarboxylate + H2O (R04425, EC 4.2.1.99). Catalysed by aconitate hydratase A / 2-methylisocitrate dehydratase: MED134_06534.
5) (2S,3R)-3-Hydroxybutane-1,2,3-tricarboxylate <=> Succinate. (2S,3R)-3-Hydroxybutane-1,2,3-tricarboxylate <=> Pyruvate + Succinate (R00409, EC 4.1.3.30). Catalysed by isocitrate/methylisocitrate lyase: aceA (MED134_01780).
6) Succinate <=> Fumarate. Reaction R02164 (sdhA, sdhB, sdhC), as in step 6 of module M00173.
7) Fumarate <=> (S)-Malate. Reaction R01082 (fumC), as in step 5 of module M00173.
8) (S)-Malate <=> Oxaloacetate. Reaction R00342 (mdh), as in step 2 of module M00168. Alternatively: (S)-Malate + Quinone <=> Oxaloacetate + Hydroquinone (R00361, EC 1.1.5.4). Catalysed by malate dehydrogenase (quinone): mqo (MED134_05579).

Semi-phosphorylative Entner-Doudoroff pathway, gluconate => glycerate-3P (module M00308, partly present)
1) D-Gluconic acid <=> 2-Dehydro-3-deoxy-D-gluconate. Reaction R01538. No gene is listed for this step.
2) 2-Dehydro-3-deoxy-D-gluconate <=> 2-Dehydro-3-deoxy-6-phospho-D-gluconate. ATP + 2-Dehydro-3-deoxy-D-gluconate <=> ADP + 2-Dehydro-3-deoxy-6-phospho-D-gluconate (R01541, EC 2.7.1.45). Catalysed by 2-dehydro-3-deoxygluconokinase: kdgK (MED134_10625).
3) 2-Dehydro-3-deoxy-6-phospho-D-gluconate <=> D-Glyceraldehyde 3-phosphate + Pyruvate (R05605, EC 4.1.2.14). Catalysed by 2-dehydro-3-deoxyphosphogluconate aldolase / (4S)-4-hydroxy-2-oxoglutarate aldolase: eda (MED134_10620).
4) D-Glyceraldehyde 3-phosphate <=> 3-Phospho-D-glyceroyl phosphate. Reaction R01061 (gap, gapA3, gapA1), as in step 3 of module M00165.
5) 3-Phospho-D-glyceroyl phosphate <=> 3-Phospho-D-glycerate. Reaction R01512 (pgk), as in step 2 of module M00165.

Further reactions
* Acetyl-CoA <=> Malonyl-CoA. ATP + Acetyl-CoA + HCO3- <=> ADP + Orthophosphate + Malonyl-CoA (R00742, EC 6.4.1.2). Catalysed by acetyl-CoA carboxylase, biotin carboxylase subunit: accC (MED134_00655); acetyl-CoA carboxylase carboxyl transferase subunit alpha: accA (MED134_01520); acetyl-CoA carboxylase carboxyl transferase subunit beta: accD (MED134_01805); acetyl-CoA carboxylase biotin carboxyl carrier protein: accB (MED134_00650).
* (S)-Methylmalonyl-CoA <=> (R)-Methylmalonyl-CoA. (R)-Methylmalonyl-CoA <=> (S)-Methylmalonyl-CoA (R02765, EC 5.1.99.1). Catalysed by methylmalonyl-CoA/ethylmalonyl-CoA epimerase: MED134_00615.
* (R)-Methylmalonyl-CoA <=> Succinyl-CoA (R00833, EC 5.4.99.2). Catalysed by methylmalonyl-CoA mutase: MED134_07726, MED134_07736.
* (S)-3-Hydroxybutanoyl-CoA <=> Acetoacetyl-CoA. (S)-3-Hydroxybutanoyl-CoA + NAD+ <=> Acetoacetyl-CoA + NADH + H+ (R01975, EC 1.1.1.35). Catalysed by 3-hydroxyacyl-CoA dehydrogenase: fadB (MED134_06229).
* Acetoacetyl-CoA <=> Acetyl-CoA. 2 Acetyl-CoA <=> CoA + Acetoacetyl-CoA (R00238, EC 2.3.1.16, 2.3.1.9). Catalysed by acetyl-CoA C-acetyltransferase: phbA (MED134_05379); acetyl-CoA acyltransferase: fadA.
* 2-Hydroxymuconate semialdehyde <=> 2-Hydroxymuconate. 2-Hydroxymuconate semialdehyde + NAD+ + H2O <=> 2-Hydroxymuconate + NADH + H+ (R02762, EC 1.2.1.85). Catalysed by aminomuconate-semialdehyde/2-hydroxymuconate-6-semialdehyde dehydrogenase: MED134_12911.
* 2-Hydroxy-5-methyl-cis,cis-muconic semialdehyde <=> 2-Hydroxy-5-methyl-cis,cis-muconate. 2-Hydroxy-5-methyl-cis,cis-muconic semialdehyde + NAD+ + H2O <=> 2-Hydroxy-5-methyl-cis,cis-muconate + NADH + H+ (R05353, EC 1.2.1.85). Catalysed by aminomuconate-semialdehyde/2-hydroxymuconate-6-semialdehyde dehydrogenase: MED134_12911.
* (2S)-Ethylmalonyl-CoA <=> (2R)-Ethylmalonyl-CoA (R09979, EC 5.1.99.1). Catalysed by methylmalonyl-CoA/ethylmalonyl-CoA epimerase: MED134_00615.
* Oxaloacetate + Acetyl-CoA <=> Citrate. Citrate + CoA <=> Acetyl-CoA + H2O + Oxaloacetate (R00351, EC 2.3.3.1). Catalysed by citrate synthase: gltA (MED134_12576).
* Isocitrate <=> Oxalosuccinate. Isocitrate + NADP+ <=> Oxalosuccinate + NADPH + H+ (R01899, EC 1.1.1.42). Catalysed by isocitrate dehydrogenase: icd.
* Oxalosuccinate <=> 2-Oxoglutarate. Oxalosuccinate <=> 2-Oxoglutarate + CO2 (R00268, EC 1.1.1.42). Catalysed by isocitrate dehydrogenase: icd.
* 2-Oxoglutarate <=> L-Glutamate. L-Glutamate + NADP+ + H2O <=> 2-Oxoglutarate + Ammonia + NADPH + H+ (R00248, EC 1.4.1.13, 1.4.1.4). Catalysed by glutamate dehydrogenase (NADP+): gdhA (MED134_09951); glutamate synthase (NADPH) large chain: gltS3 (MED134_13936); glutamate synthase (NADPH) small chain: gltD (MED134_13941).
* 5-Oxopentanoate <=> Glutarate. 5-Oxopentanoate + NAD+ + H2O <=> Glutarate + NADH + H+ (R02401, EC 1.2.1.20). Catalysed by succinate-semialdehyde dehydrogenase / glutarate-semialdehyde dehydrogenase: MED134_04509, MED134_05719.
* Glutaryl-CoA <=> Crotonoyl-CoA. Glutaryl-CoA + Electron-transferring flavoprotein <=> Crotonoyl-CoA + Reduced electron-transferring flavoprotein + CO2 (R02488, EC 1.3.8.6). Catalysed by glutaryl-CoA dehydrogenase: MED134_07646.
* L-2-Aminoadipate 6-semialdehyde <=> L-2-Aminoadipate (R13037). Catalysed by L-aminoadipate-semialdehyde dehydrogenase: MED134_09811.
* Acetate <=> Acetyl-CoA. ATP + Acetate + CoA <=> AMP + Diphosphate + Acetyl-CoA (R00235, EC 6.2.1.1). Catalysed by acetyl-CoA synthetase: acs (MED134_07946).
* 10-Formyltetrahydrofolate <=> 5,10-Methenyltetrahydrofolate. 5,10-Methenyltetrahydrofolate + H2O <=> 10-Formyltetrahydrofolate + H+ (R01655, EC 3.5.4.9). Catalysed by methylenetetrahydrofolate dehydrogenase (NADP+) / methenyltetrahydrofolate cyclohydrolase: folD (MED134_03884).
* 5,10-Methenyltetrahydrofolate <=> 5,10-Methylenetetrahydrofolate. 5,10-Methylenetetrahydrofolate + NADP+ <=> 5,10-Methenyltetrahydrofolate + NADPH (R01220, EC 1.5.1.5). Catalysed by methylenetetrahydrofolate dehydrogenase (NADP+) / methenyltetrahydrofolate cyclohydrolase: folD.
* 5,10-Methylenetetrahydrofolate <=> 5-Methyltetrahydrofolate. 5-Methyltetrahydrofolate + NAD+ <=> 5,10-Methylenetetrahydrofolate + NADH + H+ (R07168, EC 1.5.1.54). Catalysed by methylenetetrahydrofolate reductase (NADH): metF (MED134_00255).
* (2R)-3-Sulfolactate <=> 3-Sulfopyruvate. (2R)-3-Sulfolactate + NAD+ <=> 3-Sulfopyruvate + NADH + H+ (R07136, EC 1.1.1.37). Catalysed by malate dehydrogenase: mdh.
* L-Aspartate <=> 4-Phospho-L-aspartate. ATP + L-Aspartate <=> ADP + 4-Phospho-L-aspartate (R00480, EC 2.7.2.4). Catalysed by aspartate kinase: MED134_08286, lysC (MED134_11135); bifunctional aspartokinase / homoserine dehydrogenase 1: thrA (MED134_04314).
* 4-Phospho-L-aspartate <=> L-Aspartate 4-semialdehyde. L-Aspartate 4-semialdehyde + Orthophosphate + NADP+ <=> 4-Phospho-L-aspartate + NADPH + H+ (R02291, EC 1.2.1.11). Catalysed by aspartate-semialdehyde dehydrogenase: asd (MED134_10001).
* D-Fructose 6-phosphate <=> D-Fructose 1,6-bisphosphate. ATP + D-Fructose 6-phosphate <=> ADP + D-Fructose 1,6-bisphosphate (R00756, EC 2.7.1.11). Catalysed by 6-phosphofructokinase 1: pfkA (MED134_06334).
* Oxaloacetate <=> Phosphoenolpyruvate. ATP + Oxaloacetate <=> ADP + Phosphoenolpyruvate + CO2 (R00341, EC 4.1.1.49). Catalysed by phosphoenolpyruvate carboxykinase (ATP): pckA (MED134_10331).
* (S)-Malate <=> Pyruvate + CO2. (S)-Malate + NADP+ <=> Pyruvate + CO2 + NADPH + H+ (R00216, EC 1.1.1.40). Catalysed by malate dehydrogenase (oxaloacetate-decarboxylating)(NADP+): MED134_11446.
* Sulfate <=> Adenylyl sulfate. ATP + Sulfate <=> Diphosphate + Adenylyl sulfate (R00529, EC 2.7.7.4). Catalysed by sulfate adenylyltransferase subunit 1: cysN (MED134_14712); sulfate adenylyltransferase subunit 2: cysD (MED134_14707).
* 3'-Phosphoadenylyl sulfate <=> Sulfite. Thioredoxin + 3'-Phosphoadenylyl sulfate <=> Thioredoxin disulfide + Sulfite + Adenosine 3',5'-bisphosphate (R02021, EC 1.8.4.8). Catalysed by phosphoadenosine phosphosulfate reductase: cysH (MED134_14702).
* Sulfite <=> Hydrogen sulfide. Hydrogen sulfide + 3 NADP+ + 3 H2O <=> Sulfite + 3 NADPH + 3 H+ (R00858, EC 1.8.1.2). Catalysed by sulfite reductase (NADPH) flavoprotein alpha-component: MED134_06814.
* Acetaldehyde <=> Acetate. Acetaldehyde + NAD+ + H2O <=> Acetate + NADH + H+ (R00710, EC 1.2.1.3). Catalysed by aldehyde dehydrogenase (NAD+): MED134_02560.
* Fumarate + Acetoacetate <=> 4-Fumarylacetoacetate. Acetoacetate + Fumarate <=> 4-Fumarylacetoacetate + H2O (R01364, EC 3.7.1.2). Catalysed by fumarylacetoacetase: fahA (MED134_06594).
* (S)-Malate <=> Glyoxylate. (S)-Malate + CoA <=> Acetyl-CoA + H2O + Glyoxylate (R00472, EC 2.3.3.9). Catalysed by malate synthase: aceB (MED134_01775).
* Pyruvate <=> Phosphoenolpyruvate. ATP + Pyruvate <=> ADP + Phosphoenolpyruvate (R00200, EC 2.7.1.40). Catalysed by pyruvate kinase: pykF (MED134_09046).
* Pyruvate <=> Acetyl-CoA. Pyruvate + CoA + NAD+ <=> Acetyl-CoA + CO2 + NADH + H+ (R00209, EC 1.2.1.104). Catalysed by pyruvate dehydrogenase E1 component subunit alpha: pdhA (MED134_12066); pyruvate dehydrogenase E1 component subunit beta: pdhB (MED134_00135); dihydrolipoyl dehydrogenase: lpdA (MED134_02820), lpd (MED134_14296); pyruvate dehydrogenase E2 component (dihydrolipoyllysine-residue acetyltransferase): pdhC (MED134_12071).
* Succinate semialdehyde <=> Succinate. Succinate semialdehyde + NAD+ + H2O <=> Succinate + NADH + H+ (R00713, EC 1.2.1.16). Catalysed by succinate-semialdehyde dehydrogenase / glutarate-semialdehyde dehydrogenase: MED134_04509, MED134_05719.
* Succinate semialdehyde <=> Succinate. Succinate semialdehyde + NADP+ + H2O <=> Succinate + NADPH + H+ (R00714, EC 1.2.1.16, 1.2.1.79). Catalysed by succinate-semialdehyde dehydrogenase / glutarate-semialdehyde dehydrogenase: MED134_04509, MED134_05719.
* (S)-3-Hydroxybutanoyl-CoA <=> Acetoacetyl-CoA. (S)-3-Hydroxybutanoyl-CoA + NADP+ <=> Acetoacetyl-CoA + NADPH + H+ (R01976, EC 1.1.1.157). Catalysed by 3-hydroxybutyryl-CoA dehydrogenase: MED134_02185, MED134_11696.
* L-Glutamate <=> L-Glutamine. 2 L-Glutamate + NADP+ <=> L-Glutamine + 2-Oxoglutarate + NADPH + H+ (R00114, EC 1.4.1.13). Catalysed by glutamate synthase (NADPH) large chain: gltS3; glutamate synthase (NADPH) small chain: gltD.
* 2-Oxoglutarate <=> Succinyl-CoA. 2-Oxoglutarate + CoA + NAD+ <=> Succinyl-CoA + CO2 + NADH + H+ (R08549, EC 1.2.1.105). Catalysed by 2-oxoglutarate dehydrogenase E1 component: sucA (MED134_07711); dihydrolipoyl dehydrogenase: lpdA, lpd; 2-oxoglutarate dehydrogenase E2 component (dihydrolipoamide succinyltransferase): MED134_02210, sucB (MED134_07706), MED134_11741.
* L-Glutamate <=> L-Glutamyl-tRNA(Glu). tRNA(Glu) + L-Glutamate + ATP <=> L-Glutamyl-tRNA(Glu) + Diphosphate + AMP (R05578, EC 6.1.1.17). Catalysed by glutamyl-tRNA synthetase: gltX (MED134_09281).
* L-Glutamyl-tRNA(Glu) <=> (S)-4-Amino-5-oxopentanoate. L-Glutamyl-tRNA(Glu) + NADPH + H+ <=> (S)-4-Amino-5-oxopentanoate + tRNA(Glu) + NADP+ (R04109, EC 1.2.1.70). Catalysed by glutamyl-tRNA reductase: hemA (MED134_08781).
* (S)-4-Amino-5-oxopentanoate <=> 5-Aminolevulinate. 5-Aminolevulinate <=> (S)-4-Amino-5-oxopentanoate (R02272, EC 5.4.3.8). Catalysed by glutamate-1-semialdehyde 2,1-aminomutase: hemL (MED134_11786).
* 5-Aminolevulinate <=> Porphobilinogen. 2 5-Aminolevulinate <=> Porphobilinogen + 2 H2O (R00036, EC 4.2.1.24). Catalysed by porphobilinogen synthase: hemB (MED134_08826).
* Porphobilinogen <=> Hydroxymethylbilane. 4 Porphobilinogen + H2O <=> Hydroxymethylbilane + 4 Ammonia (R00084, EC 2.5.1.61). Catalysed by hydroxymethylbilane synthase: hemC (MED134_08786).
* Hydroxymethylbilane <=> Uroporphyrinogen III. Hydroxymethylbilane <=> Uroporphyrinogen III + H2O (R03165, EC 4.2.1.75). Catalysed by uroporphyrinogen-III synthase: hemD1 (MED134_08791), hemD3 (MED134_10875).
* Isocitrate <=> Glyoxylate. Isocitrate <=> Succinate + Glyoxylate (R00479, EC 4.1.3.1). Catalysed by isocitrate/methylisocitrate lyase: aceA.
* 3-Phospho-D-glycerate <=> 3-Phosphonooxypyruvate. 3-Phospho-D-glycerate + NAD+ <=> 3-Phosphonooxypyruvate + NADH + H+ (R01513, EC 1.1.1.95). Catalysed by D-3-phosphoglycerate dehydrogenase / 2-oxoglutarate reductase: serA1 (MED134_04354), serA3 (MED134_08336).
* D-Ribose 5-phosphate <=> 5-Phospho-alpha-D-ribose 1-diphosphate. ATP + D-Ribose 5-phosphate <=> AMP + 5-Phospho-alpha-D-ribose 1-diphosphate (R01049, EC 2.7.6.1). Catalysed by ribose-phosphate pyrophosphokinase: prsA (MED134_08406).
* L-Serine <=> O-Acetyl-L-serine. L-Serine + Acetyl-CoA <=> O-Acetyl-L-serine + CoA (R00586, EC 2.3.1.30). Catalysed by serine O-acetyltransferase: cysE1 (MED134_12821), cysE3 (MED134_13661).
* L-Serine <=> 5,10-Methylenetetrahydromethanopterin. L-Serine + 5,6,7,8-Tetrahydromethanopterin <=> 5,10-Methylenetetrahydromethanopterin + Glycine + H2O (R09099, EC 2.1.2.1). Catalysed by glycine hydroxymethyltransferase: glyA.
* 2-Phospho-D-glycerate <=> 3-Phospho-D-glycerate (R01518, EC 5.4.2.12). Catalysed by 2,3-bisphosphoglycerate-independent phosphoglycerate mutase: pgm (MED134_00395).
* alpha-D-Glucose 6-phosphate <=> beta-D-Fructose 6-phosphate (R02740, EC 5.3.1.9). Catalysed by glucose-6-phosphate isomerase: pgi.
* Homogentisate <=> 4-Maleylacetoacetate. Homogentisate + Oxygen <=> 4-Maleylacetoacetate (R02519, EC 1.13.11.5). Catalysed by homogentisate 1,2-dioxygenase: hmgA (MED134_07826).
* D-Gluconic acid <=> 6-Phospho-D-gluconate. ATP + D-Gluconic acid <=> ADP + 6-Phospho-D-gluconate (R01737, EC 2.7.1.12). Catalysed by gluconokinase: gntK (MED134_04529).
* L-Aspartate 4-semialdehyde <=> (2S,4S)-4-Hydroxy-2,3,4,5-tetrahydrodipicolinate. L-Aspartate 4-semialdehyde + Pyruvate <=> (2S,4S)-4-Hydroxy-2,3,4,5-tetrahydrodipicolinate + H2O (R10147, EC 4.3.3.7). Catalysed by 4-hydroxy-tetrahydrodipicolinate synthase: dapA1 (MED134_02100).
* L-2,4-Diaminobutanoate <=> 1,3-Diaminopropane. L-2,4-Diaminobutanoate <=> 1,3-Diaminopropane + CO2 (R07650, EC 4.1.1.86). Catalysed by L-2,4-diaminobutyrate decarboxylase: MED134_08311.
* 3-Hydroxypimeloyl-CoA <=> 3-Oxopimeloyl-CoA. 3-Hydroxypimeloyl-CoA + NAD+ <=> 3-Oxopimeloyl-CoA + NADH + H+ (R05305, EC 1.1.1.35). Catalysed by 3-hydroxyacyl-CoA dehydrogenase: fadB.
* 3-Oxopimeloyl-CoA <=> Glutaryl-CoA. 3-Oxopimeloyl-CoA + CoA <=> Glutaryl-CoA + Acetyl-CoA (R05586, EC 2.3.1.16). Catalysed by acetyl-CoA acyltransferase: fadA.
* Ammonia <=> L-Glutamine. ATP + L-Glutamate + Ammonia <=> ADP + Orthophosphate + L-Glutamine (R00253, EC 6.3.1.2). Catalysed by glutamine synthetase: glnA (MED134_03484), MED134_03489.
* 3'-Phosphoadenylyl sulfate <=> Adenylyl sulfate. 3'-Phosphoadenylyl sulfate + H2O <=> Adenylyl sulfate + Orthophosphate (R00508, EC 3.1.3.7). Catalysed by 3'(2'), 5'-bisphosphate nucleotidase: MED134_06009; bifunctional oligoribonuclease and PAP phosphatase NrnA: MED134_13791.
* Thiosulfate <=> Sulfite. Thiosulfate + Cyanide ion <=> Sulfite + Thiocyanate (R01931, EC 2.8.1.1). Catalysed by thiosulfate/3-mercaptopyruvate sulfurtransferase: MED134_00565.
* UDP-glucose <=> UDP-glucuronate. UDP-glucose + H2O + 2 NAD+ <=> UDP-glucuronate + 2 NADH + 2 H+ (R00286, EC 1.1.1.22). Catalysed by UDPglucose 6-dehydrogenase: MED134_05999.
* Ethanol <=> Acetaldehyde. Ethanol + NADP+ <=> Acetaldehyde + NADPH + H+ (R00746, EC 1.1.1.2). Catalysed by alcohol dehydrogenase (NADP+): MED134_05554.
* D-Fructose 1-phosphate <=> Glycerone phosphate. D-Fructose 1-phosphate <=> Glycerone phosphate + D-Glyceraldehyde (R02568, EC 4.1.2.13). Catalysed by fructose-bisphosphate aldolase, class II: fbaA.
* beta-D-Glucose <=> beta-D-Glucose 6-phosphate. Polyphosphate + beta-D-Glucose <=> Polyphosphate + beta-D-Glucose 6-phosphate (R02187, EC 2.7.1.63). Catalysed by polyphosphate glucokinase: MED134_04409.
* alpha-D-Glucose <=> alpha-D-Glucose 6-phosphate. Polyphosphate + alpha-D-Glucose <=> Polyphosphate + alpha-D-Glucose 6-phosphate (R02189, EC 2.7.1.63). Catalysed by polyphosphate glucokinase: MED134_04409.
* D-Glucose 1-phosphate <=> alpha-D-Glucose 6-phosphate (R00959, EC 5.4.2.2). Catalysed by phosphoglucomutase: manB (MED134_03849).
* Pyridoxamine <=> Pyridoxal. Pyridoxamine + H2O + Oxygen <=> Pyridoxal + Ammonia + Hydrogen peroxide (R01710, EC 1.4.3.5). Catalysed by pyridoxamine 5'-phosphate oxidase: pdxH3 (MED134_00495), pdxH1 (MED134_06394).
* Pyridoxine <=> Pyridoxal. Pyridoxine + Oxygen <=> Pyridoxal + Hydrogen peroxide (R01711, EC 1.4.3.5). Catalysed by pyridoxamine 5'-phosphate oxidase: pdxH3, pdxH1.
* L-Homoserine <=> O-Phospho-L-homoserine. ATP + L-Homoserine <=> ADP + O-Phospho-L-homoserine (R01771, EC 2.7.1.39). Catalysed by homoserine kinase: thrB (MED134_04309).
* O-Phospho-L-homoserine <=> L-Threonine. O-Phospho-L-homoserine + H2O <=> L-Threonine + Orthophosphate (R01466, EC 4.2.3.1). Catalysed by threonine synthase: thrC (MED134_07289).
* L-Threonine <=> Glycine. L-Threonine <=> Glycine + Acetaldehyde (R00751, EC 4.1.2.48). Catalysed by threonine aldolase: ltaA (MED134_14456).
* L-Homoserine <=> L-Aspartate 4-semialdehyde. L-Homoserine + NAD+ <=> L-Aspartate 4-semialdehyde + NADH + H+ (R01773, EC 1.1.1.3). Catalysed by homoserine dehydrogenase: MED134_00240; bifunctional aspartokinase / homoserine dehydrogenase 1: thrA.
* L-Homoserine <=> L-Aspartate 4-semialdehyde. L-Homoserine + NADP+ <=> L-Aspartate 4-semialdehyde + NADPH + H+ (R01775, EC 1.1.1.3). Catalysed by homoserine dehydrogenase: MED134_00240; bifunctional aspartokinase / homoserine dehydrogenase 1: thrA.
* LL-2,6-Diaminoheptanedioate <=> meso-2,6-Diaminoheptanedioate (R02735, EC 5.1.1.7). Catalysed by diaminopimelate epimerase: dapF (MED134_03324).
* meso-2,6-Diaminoheptanedioate <=> L-Lysine. meso-2,6-Diaminoheptanedioate <=> L-Lysine + CO2 (R00451, EC 4.1.1.20). Catalysed by diaminopimelate decarboxylase: lysA (MED134_04004).
* D-Allose 6-phosphate <=> D-Allulose 6-phosphate (R09030, EC 5.3.1.6). Catalysed by ribose 5-phosphate isomerase B: rpiB.
* 3-Hydroxy-3-(4-methylpent-3-en-1-yl)glutaryl-CoA <=> 7-Methyl-3-oxo-6-octenoyl-CoA. 3-Hydroxy-3-(4-methylpent-3-en-1-yl)glutaryl-CoA <=> 7-Methyl-3-oxo-6-octenoyl-CoA + Acetate (R08090, EC 4.1.3.4). Catalysed by hydroxymethylglutaryl-CoA lyase: yngG (MED134_06289).
* 7-Methyl-3-oxo-6-octenoyl-CoA <=> 5-Methylhex-4-enoyl-CoA + Acetyl-CoA. 7-Methyl-3-oxo-6-octenoyl-CoA + CoA <=> 5-Methylhex-4-enoyl-CoA + Acetyl-CoA (R08091, EC 2.3.1.16). Catalysed by acetyl-CoA acyltransferase: fadA.
* 5-Methyl-3-oxo-4-hexenoyl-CoA <=> 3-Methylcrotonyl-CoA. 5-Methyl-3-oxo-4-hexenoyl-CoA + CoA <=> 3-Methylcrotonyl-CoA + Acetyl-CoA (R08095, EC 2.3.1.16). Catalysed by acetyl-CoA acyltransferase: fadA.
* O-Phospho-L-serine <=> 3-Phosphonooxypyruvate. O-Phospho-L-serine + 2-Oxoglutarate <=> 3-Phosphonooxypyruvate + L-Glutamate (R04173, EC 2.6.1.52). Catalysed by phosphoserine aminotransferase: serC (MED134_04359).
* 2,3,4,5-Tetrahydrodipicolinate <=> (2S,4S)-4-Hydroxy-2,3,4,5-tetrahydrodipicolinate. 2,3,4,5-Tetrahydrodipicolinate + NAD+ + H2O <=> (2S,4S)-4-Hydroxy-2,3,4,5-tetrahydrodipicolinate + NADH + H+ (R04198, EC 1.17.1.8). Catalysed by 4-hydroxy-tetrahydrodipicolinate reductase: dapB (MED134_01935).
* 2,3,4,5-Tetrahydrodipicolinate <=> (2S,4S)-4-Hydroxy-2,3,4,5-tetrahydrodipicolinate. 2,3,4,5-Tetrahydrodipicolinate + NADP+ + H2O <=> (2S,4S)-4-Hydroxy-2,3,4,5-tetrahydrodipicolinate + NADPH + H+ (R04199, EC 1.17.1.8). Catalysed by 4-hydroxy-tetrahydrodipicolinate reductase: dapB.
* 2,3,4,5-Tetrahydrodipicolinate <=> N-Succinyl-2-L-amino-6-oxoheptanedioate. Succinyl-CoA + 2,3,4,5-Tetrahydrodipicolinate + H2O <=> CoA + N-Succinyl-2-L-amino-6-oxoheptanedioate (R04365, EC 2.3.1.117). Catalysed by 2,3,4,5-tetrahydropyridine-2,6-dicarboxylate N-succinyltransferase: dapD (MED134_02975).
* N-Succinyl-LL-2,6-diaminoheptanedioate <=> N-Succinyl-2-L-amino-6-oxoheptanedioate. N-Succinyl-LL-2,6-diaminoheptanedioate + 2-Oxoglutarate <=> N-Succinyl-2-L-amino-6-oxoheptanedioate + L-Glutamate (R04475, EC 2.6.1.17). Catalysed by acetylornithine/N-succinyldiaminopimelate aminotransferase: argD1 (MED134_04054), argD3 (MED134_11926).
* Chloroacetaldehyde <=> Chloroacetic acid. Chloroacetaldehyde + NAD+ + H2O <=> Chloroacetic acid + NADH + H+ (R05286, EC 1.2.1.3). Catalysed by aldehyde dehydrogenase (NAD+): MED134_02560.
* Chloroacetic acid <=> Glycolate. Chloroacetic acid + H2O <=> Glycolate + Hydrochloric acid (R05287, EC 3.8.1.2). Catalysed by 2-haloacid dehalogenase: MED134_08686.
* trans-3-Chloroallyl aldehyde <=> trans-3-Chloroacrylic acid. trans-3-Chloroallyl aldehyde + H2O <=> trans-3-Chloroacrylic acid + 2 H+ (R05237, EC 1.2.1.3). Catalysed by aldehyde dehydrogenase (NAD+): MED134_02560.
* cis-3-Chloroallyl aldehyde <=> cis-3-Chloroacrylic acid. cis-3-Chloroallyl aldehyde + H2O <=> cis-3-Chloroacrylic acid + 2 H+ (R05238, EC 1.2.1.3). Catalysed by aldehyde dehydrogenase (NAD+): MED134_02560.
* Benzoylacetyl-CoA <=> Benzoyl-CoA. Benzoylacetyl-CoA + CoA <=> Benzoyl-CoA + Acetyl-CoA (R05506, EC 2.3.1.16). Catalysed by acetyl-CoA acyltransferase: fadA.
* Phenylacetonitrile <=> Phenylacetic acid. Phenylacetonitrile + 2 H2O <=> Phenylacetic acid + Ammonia (R07855, EC 3.5.5.1). Catalysed by nitrilase: MED134_11230.
* Benzonitrile <=> Benzoate. Benzonitrile + 2 H2O <=> Benzoate + Ammonia (R05591, EC 3.5.5.1). Catalysed by nitrilase: MED134_11230.
* Trinitrotoluene <=> 4-Hydroxylamino-2,6-dinitrotoluene. Trinitrotoluene + 2 NADPH + 2 H+ <=> 4-Hydroxylamino-2,6-dinitrotoluene + 2 NADP+ + H2O (R08014, EC 1.-.-.-). Catalysed by N-ethylmaleimide reductase: MED134_05549.
* Trinitrotoluene <=> 4-Hydroxylamino-2,6-dinitrotoluene. Trinitrotoluene + 2 NADH + 2 H+ <=> 4-Hydroxylamino-2,6-dinitrotoluene + 2 NAD+ + H2O (R08017, EC 1.-.-.-). Catalysed by N-ethylmaleimide reductase: MED134_05549.
* Trinitrotoluene <=> 2-Hydroxylamino-4,6-dinitrotoluene. Trinitrotoluene + 2 NADH + 2 H+ <=> 2-Hydroxylamino-4,6-dinitrotoluene + 2 NAD+ + H2O (R08042, EC 1.-.-.-). Catalysed by N-ethylmaleimide reductase: MED134_05549.
* 3,24-Dioxocholest-4-en-26-oyl-CoA <=> 3-Oxochol-4-en-24-oyl-CoA. 3,24-Dioxocholest-4-en-26-oyl-CoA + CoA <=> 3-Oxochol-4-en-24-oyl-CoA + Propanoyl-CoA (R13467, EC 2.3.1.16). Catalysed by acetyl-CoA acyltransferase: fadA.
* 3,22-Dioxochol-4-en-24-oyl-CoA <=> 3-Oxopregnene-20-carboxyl-CoA. 3,22-Dioxochol-4-en-24-oyl-CoA + CoA <=> 3-Oxopregnene-20-carboxyl-CoA + Acetyl-CoA (R13471, EC 2.3.1.16). Catalysed by acetyl-CoA acyltransferase: fadA.
* 3-[(3aS,4S,5R,7aS)-5-Hydroxy-7a-methyl-1-oxooctahydro-1H-inden-4-yl]-3-oxopropanoyl-CoA <=> (3aS,4S,5R,7aS)-5-Hydroxy-7a-methyl-1-oxooctahydro-1H-indene-4-carboxyl-CoA + Acetyl-CoA. 3-[(3aS,4S,5R,7aS)-5-Hydroxy-7a-methyl-1-oxooctahydro-1H-inden-4-yl]-3-oxopropanoyl-CoA + CoA <=> (3aS,4S,5R,7aS)-5-Hydroxy-7a-methyl-1-oxooctahydro-1H-indene-4-carboxyl-CoA + Acetyl-CoA (R13479, EC 2.3.1.16). Catalysed by acetyl-CoA acyltransferase: fadA.
* 9-Carboxy-6-methyl-3,7-dioxononanoyl-CoA <=> 7-Carboxy-4-methyl-5-oxoheptanoyl-CoA. 9-Carboxy-6-methyl-3,7-dioxononanoyl-CoA + CoA <=> 7-Carboxy-4-methyl-5-oxoheptanoyl-CoA + Acetyl-CoA (R13483, EC 2.3.1.16). Catalysed by acetyl-CoA acyltransferase: fadA.

Other genes on the map
* MED134_10665: hypothetical protein [K26933; EC 4.2.99.25]

Modules complete in this genome
* Pentose phosphate pathway (Pentose phosphate cycle) (M00004)
* Pentose phosphate pathway, oxidative phase, glucose-6P => ribulose-5P (M00006)
* Pentose phosphate pathway, non-oxidative phase, fructose-6P => ribose-5P (M00007)
* CAM (Crassulacean acid metabolism), dark (M00168)
